Alternate Carbon and Nitrogen source, Amines and Polyamines Metabolism in an organism or community that the file does not name
Subsystem of SRR9275155.asm1 (Gibbons-Lab/2021_microbiome_course_data), a genome-scale metabolic model of an organism or community that the file does not name. It holds 7 reactions and 2 genes.
The model file names no subsystems; reactions are grouped by the subsystem or pathway that their identifiers have in BiGG, VMH, KEGG or MetaCyc, so a group may be only a fragment of its pathway.

- Betaine aldehyde + H2O + Nicotinamide adenine dinucleotide phosphate -> Glycine betaine + 2 H+ + Nicotinamide adenine dinucleotide phosphate - reduced in the cytosol. Betaine-aldehyde dehydrogenase (EC 1.2.1.8), encoded by k141_145_6. Rhea 30067, 30068; KEGG R02566; MetaNetX MNXR96238.
- Choline sulfate + H2O -> Choline + H+ + Sulfate in the cytosol. CHOLINE-SULFATASE-RXN (EC 3.1.6.6), encoded by k141_71_3. Rhea 20820, 20821; KEGG R01028; MetaNetX MNXR96704.
- L-Carnitine + Nicotinamide adenine dinucleotide -> 3 dehydrocarnitine + H+ + Nicotinamide adenine dinucleotide - reduced in the cytosol. Carnitine 3 dehydrogenase, no gene assigned.
- 3 dehydrocarnitine + Succinyl-CoA -> 3 dehydrocarnitine coenzyme A + Succinate in the cytosol. 3 oxoacid CoA transferase  Succinyl CoA dehydrocarnitine, no gene assigned.
- Coenzyme A + 3 dehydrocarnitine coenzyme A <-> Acetyl-CoA + Glycine betaine coenzyme A in the cytosol. Glycine betaine CoA C acetyltransferase, no gene assigned.
- Glycine betaine coenzyme A + H2O -> Coenzyme A + Glycine betaine + H+ in the cytosol. Glycine betaine CoA thioesterase, no gene assigned.
- Gamma-glutamyl-gamma-butyraldehyde + H2O + Nicotinamide adenine dinucleotide <-> Gamma-glutamyl-gamma aminobutyric acid + 2 H+ + Nicotinamide adenine dinucleotide - reduced in the cytosol. Gamma glutamyl gamma aminobutyric acid dehydrogenase, no gene assigned.

Genes: k141_145_6, k141_71_3